Tryptophan metabolism in Listeria grayi DSM 20601
Subsystem of Listeria_grayi_DSM_20601 (opencobra/cobratoolbox), a genome-scale metabolic model of Listeria grayi DSM 20601. It holds 11 reactions and 11 genes.

- 2 Acetyl-CoA <-> Acetoacetyl-CoA + Coenzyme A in the cytosol. Acetyl Coenzyme A C-Acetyltransferase (EC 2.3.1.9), encoded by 525367.9.peg.1263 or 525367.9.peg.1263.
- chorismate + L-glutamine -> anthranilate + L-glutamate(1-) + proton + pyruvate in the cytosol. anthranilate synthase (EC 4.1.3.27), encoded by 525367.9.peg.236 and 525367.9.peg.237.
- anthranilate + 5-Phospho-alpha-D-ribose 1-diphosphate -> Diphosphate + N-(5-Phospho-D-ribosyl)anthranilate in the cytosol. anthranilate phosphoribosyltransferase (EC 2.4.2.18), encoded by 525367.9.peg.238.
- N-(5-Phospho-D-ribosyl)anthranilate <-> 1-(2-Carboxyphenylamino)-1-deoxy-D-ribulose 5-phosphate in the cytosol. phosphoribosylanthranilate isomerase (EC 5.3.1.24), encoded by 525367.9.peg.240.
- 1-(2-Carboxyphenylamino)-1-deoxy-D-ribulose 5-phosphate + proton -> C-(3-Indolyl)-glycerol 3-phosphate + carbon dioxide + Water in the cytosol. indole-3-glycerol-phosphate synthase (EC 4.1.1.48), encoded by 525367.9.peg.239.
- C-(3-Indolyl)-glycerol 3-phosphate + L-serine -> Glyceraldehyde 3-phosphate + Water + L-tryptophan in the cytosol. tryptophan synthase (indoleglycerol phosphate) (EC 4.2.1.20), encoded by 525367.9.peg.241 and 525367.9.peg.242.
- 2-Oxoglutarate + L-tryptophan <-> L-glutamate(1-) + Indolepyruvate in the cytosol. tryptophan transaminase (EC 2.6.1.27), encoded by 525367.9.peg.1719 or 525367.9.peg.2380.
- C-(3-Indolyl)-glycerol 3-phosphate -> Glyceraldehyde 3-phosphate + Indole in the cytosol. tryptophan synthase (indoleglycerol phosphate) (EC 4.1.2.8, 4.2.1.20), encoded by 525367.9.peg.241 and 525367.9.peg.242.
- Indole + L-serine -> Water + L-tryptophan in the cytosol. tryptophan synthase (indole) (EC 4.2.1.122, 4.2.1.20), encoded by 525367.9.peg.241 and 525367.9.peg.242.
- chorismate + Ammonium -> anthranilate + Water + proton + pyruvate in the cytosol. anthranilate synthase 2 (EC 4.1.3.27), encoded by 525367.9.peg.236 and 525367.9.peg.237.
- Water + 3-hydroxy-L-kynurenine -> 3-hydroxyanthranilate + L-alanine in the cytosol. 3-Hydroxy-L-Kynurenine Hydrolase (EC 3.7.1.3), encoded by 525367.9.peg.1363.

Genes: 525367.9.peg.1263, 525367.9.peg.238, 525367.9.peg.236, 525367.9.peg.237, 525367.9.peg.1363, 525367.9.peg.239, 525367.9.peg.240, 525367.9.peg.241, 525367.9.peg.242, 525367.9.peg.1719, 525367.9.peg.2380